One subsystem of AGORA 1.03 Haemophilus sputorum CCUG 13788, a genome-scale metabolic model of Haemophilus sputorum CCUG 13788: 37 reactions and 21 genes.

1. R07384
   CMP + 2 H+ + Plasmenylethanolamine <-> 1-Alkenyl-2-acylglycerol + CDP-ethanolamine(1-)  (cytosol)
   Genes: g.23371.CDS.1160

2. Ethanolamine ammonia-lyase, EC 4.3.1.7
   Ethanolamine -> acetaldehyde + Ammonium  (cytosol)
   Genes: g.23371.CDS.1182

3. glucosamine-1-phosphate N-acetyltransferase, EC 2.3.1.157, 2.3.1.4
   Acetyl-CoA + D-Glucosamine 1-phosphate -> N-Acetyl-D-glucosamine 1-phosphate + CoA + H+  (cytosol)
   Genes: 1035839.4.peg.1536

4. glutamine synthetase (uaaAgld), EC 6.3.1.2
   ATP + Ammonium + Undecaprenyl-diphospho-N-acetylmuramoyl-(N-acetylglucosamine)-L-alanyl-D-glutamyl-L-lysyl-D-alanyl-D-alanine -> ADP + H+ + phosphate + Undecaprenyl-diphospho-N-acetylmuramoyl-(N-acetylglucosamine)-L-alanyl-D-glutaminyl-L-lysyl-D-alanyl-D-alanine  (cytosol)
   Genes: g.23371.CDS.635

5. Hexadecanoyl(palmitoyl)-glycerol-3-phosphate O-acyltransferase
   Glycerol 3-phosphate + fa6coa,Iso-C16:0 CoA Isohexadecanoyl-CoA <-> 1-hexadecanoyl-sn-glycerol 3-phosphate + CoA  (cytosol)
   Genes: g.23371.CDS.1431 or (g.23371.CDS.1458 and g.23371.CDS.152)

6. phosphoglucosamine mutase, EC 5.4.2.10
   D-Glucosamine 1-phosphate <-> D-Glucosamine 6-phosphate  (cytosol)
   Genes: 1035839.4.peg.1723 or 1035839.4.peg.73

7. Stearoyl-glycerol-3-phosphate O-acyltransferase
   Glycerol 3-phosphate + Stearoyl-CoA (n-C18:0CoA) -> 1-octadecanoyl-sn-glycerol 3-phosphate + CoA  (cytosol)
   Genes: g.23371.CDS.1431 or (g.23371.CDS.1458 and g.23371.CDS.152)

8. Tetradecanoyl-CoA(myristoyl)-glycerol-3-phosphate O-acyltransferase
   Glycerol 3-phosphate + Tetradecanoyl-CoA (n-C14:0CoA) <-> 1-tetradecanoyl-sn-glycerol 3-phosphate + CoA  (cytosol)
   Genes: g.23371.CDS.1431 or (g.23371.CDS.1458 and g.23371.CDS.152)

9. DTDP-4-Dehydrorhamnose 3, 5-Epimerase, EC 5.1.3.13
   dTDP-4-dehydro-6-deoxy-alpha-D-glucose(2-) -> dTDP-4-dehydro-6-deoxy-L-mannose(2-)  (cytosol)
   Genes: unknown gene

10. myristoyl-lipoteichoic acid synthesis (n=24), linked, N-acetylglucosamine substituted
   Myristoyllipoteichoic acid (n=24), linked, unsubstituted + 24 UDP-N-acetyl-alpha-D-glucosamine(2-) <-> 24 H+ + Myristoyllipoteichoic acid (n=24), linked, N-acetyl-D-glucosamine + 24 UDP  (cytosol)
   Genes: g.23371.CDS.189

11. palmitoyl-lipoteichoic acid synthesis (n=24), linked, N-acetylglucosamine substituted
   Palmitoyllipoteichoic acid (n=24), linked, unsubstituted + 24 UDP-N-acetyl-alpha-D-glucosamine(2-) <-> 24 H+ + Palmitoyllipoteichoic acid (n=24), linked, N-acetyl-D-glucosamine + 24 UDP  (cytosol)
   Genes: g.23371.CDS.189

12. stearoyl-lipoteichoic acid synthesis (n=24), linked, N-acetylglucosamine substituted
   Stearoyllipoteichoic acid (n=24), linked, unsubstituted + 24 UDP-N-acetyl-alpha-D-glucosamine(2-) <-> 24 H+ + Stearoyllipoteichoic acid (n=24), linked, N-acetyl-D-glucosamine + 24 UDP  (cytosol)
   Genes: g.23371.CDS.189

13. anteisopentadecanoyl-lipoteichoic acid synthesis (n=24), linked, N-acetylglucosamine substituted
   Anteisopentadecanoyllipoteichoic acid (n=24), linked, unsubstituted + 24 UDP-N-acetyl-alpha-D-glucosamine(2-) <-> Anteisopentadecanoyllipoteichoic acid (n=24), linked, N-acetyl-D-glucosamine + 24 H+ + 24 UDP  (cytosol)
   Genes: g.23371.CDS.189

14. anteisoheptadecanoyl-lipoteichoic acid synthesis (n=24), linked, N-acetylglucosamine substituted
   Anteisoheptadecanoyllipoteichoic acid (n=24), linked, unsubstituted + 24 UDP-N-acetyl-alpha-D-glucosamine(2-) <-> Anteisoheptadecanoyllipoteichoic acid (n=24), linked, N-acetyl-D-glucosamine + 24 H+ + 24 UDP  (cytosol)
   Genes: g.23371.CDS.189

15. isotetradecanoyl-lipoteichoic acid synthesis (n=24), linked, N-acetylglucosamine substituted
   Isotetradecanoyllipoteichoic acid (n=24), linked, unsubstituted + 24 UDP-N-acetyl-alpha-D-glucosamine(2-) <-> 24 H+ + Isotetradecanoyllipoteichoic acid (n=24), linked, N-acetyl-D-glucosamine + 24 UDP  (cytosol)
   Genes: g.23371.CDS.189

16. isopentadecanoyl-lipoteichoic acid synthesis (n=24), linked, N-acetylglucosamine substituted
   Isopentadecanoyllipoteichoic acid (n=24), linked, unsubstituted + 24 UDP-N-acetyl-alpha-D-glucosamine(2-) <-> 24 H+ + Isopentadecanoyllipoteichoic acid (n=24), linked, N-acetyl-D-glucosamine + 24 UDP  (cytosol)
   Genes: g.23371.CDS.189

17. isohexadecanoyl-lipoteichoic acid synthesis (n=24), linked, N-acetylglucosamine substituted
   Isohexadecanoyllipoteichoic acid (n=24), linked, unsubstituted + 24 UDP-N-acetyl-alpha-D-glucosamine(2-) <-> 24 H+ + Isohexadecanoyllipoteichoic acid (n=24), linked, N-acetyl-D-glucosamine + 24 UDP  (cytosol)
   Genes: g.23371.CDS.189

18. isoheptadecanoyl-lipoteichoic acid synthesis (n=24), linked, N-acetylglucosamine substituted
   Isoheptadecanoyllipoteichoic acid (n=24), linked, unsubstituted + 24 UDP-N-acetyl-alpha-D-glucosamine(2-) <-> 24 H+ + Isoheptadecanoyllipoteichoic acid (n=24), linked, N-acetyl-D-glucosamine + 24 UDP  (cytosol)
   Genes: g.23371.CDS.189

19. Teichoic acid D-alanine substituted export
   Peptidoglycan polymer (n-1 subunits) + Prenol-45n teichoic acid-alanine substituted <-> glycerol teichoic acid (n=45), linked, D-ala substituted + Undecaprenyl phosphate  (cytosol)
   Genes: unknown gene and g.23371.CDS.862

20. UDP-N-acetylglucosamine:undecaprenylphosphate N-acetylglucosamine -1-phosphate transferase
   UDP-N-acetyl-alpha-D-glucosamine(2-) + Undecaprenyl phosphate -> UMP + Undecaprenyl diphospho N-acetyl-glucosamine  (cytosol)
   Genes: g.23371.CDS.189

21. phospho-N-acetylmuramoyl-pentapeptide-transferase (gamma-glutamate), EC 2.7.8.13
   UDP-N-acetylmuramoyl-L-alanyl-gamma-D-glutamyl-L-lysyl-D-alanyl-D-alanine + Undecaprenyl phosphate -> Undecaprenyl-diphospho-N-acetylmuramoyl-L-alanyl-gamma-D-glutamyl-L-lysyl-D-alanyl-D-alanine + UMP  (cytosol)
   Genes: g.23371.CDS.1160

22. UDP-N-acetylglucosamine-N-acetylmuramyl-(pentapeptide)pyrophosphoryl-undecaprenol N-acetylglucosamine transferase, EC 2.4.1.227
   Undecaprenyl-diphospho-N-acetylmuramoyl-L-alanyl-gamma-D-glutamyl-L-lysyl-D-alanyl-D-alanine + UDP-N-acetyl-alpha-D-glucosamine(2-) -> H+ + Undecaprenyl-diphospho-N-acetylmuramoyl-(N-acetylglucosamine)-L-alanyl-gamma-D-glutamyl-L-lysyl-D-alanyl-D-alanine + UDP  (cytosol)
   Genes: g.23371.CDS.1304

23. glutamine synthetase (uaaGgla), EC 6.3.1.2, 6.3.5.-
   ATP + Ammonium + Undecaprenyl-diphospho-N-acetylmuramoyl-(N-acetylglucosamine)-L-alanyl-gamma-D-glutamyl-L-lysyl-D-alanyl-D-alanine -> ADP + H+ + phosphate + Undecaprenyl-diphospho-N-acetylmuramoyl-(N-acetylglucosamine)-L-alanyl-D-isoglutaminyl-L-lysyl-D-alanyl-D-alanine  (cytosol)
   Genes: g.23371.CDS.635

24. phospho-N-acetylmuramoyl-pentapeptide-transferase (meso-2,6-diaminopimelate), EC 2.7.8.13
   Undecaprenyl phosphate + UDP-N-acetylmuramoyl-L-alanyl-D-glutamyl-meso-2,6-diaminopimeloyl-D-alanyl-D-alanine -> Undecaprenyl-diphospho-N-acetylmuramoyl-L-alanyl-D-glutamyl-meso-2,6-diaminopimeloyl-D-alanyl-D-alanine + UMP  (cytosol)
   Genes: g.23371.CDS.1160

25. UDP-N-acetylglucosamine-N-acetylmuramyl-(pentapeptide)pyrophosphoryl-undecaprenol N-acetylglucosamine transferase, EC 2.4.1.227
   UDP-N-acetyl-alpha-D-glucosamine(2-) + Undecaprenyl-diphospho-N-acetylmuramoyl-L-alanyl-D-glutamyl-meso-2,6-diaminopimeloyl-D-alanyl-D-alanine -> H+ + Undecaprenyl-diphospho-N-acetylmuramoyl-(N-acetylglucosamine)-L-ala-D-glu-meso-2,6-diaminopimeloyl-D-ala-D-ala + UDP  (cytosol)
   Genes: g.23371.CDS.1304

26. glutamine synthetase (uaagmda), EC 6.3.1.2
   ATP + Ammonium + Undecaprenyl-diphospho-N-acetylmuramoyl-(N-acetylglucosamine)-L-ala-D-glu-meso-2,6-diaminopimeloyl-D-ala-D-ala -> ADP + H+ + phosphate + Undecaprenyl-diphospho-N-acetylmuramoyl-(N-acetylglucosamine)-L-alanyl-D-glutaminyl-meso-2,6-diaminopimeloyl-D-alanyl-D-alanine  (cytosol)
   Genes: g.23371.CDS.635

27. Peptidoglycan subunit synthesis
   Peptidoglycan polymer (n-1 subunits) + H+ + Undecaprenyl-diphospho-N-acetylmuramoyl-(N-acetylglucosamine)-L-ala-D-glu-meso-2,6-diaminopimeloyl-D-ala-D-ala -> Peptidoglycan polymer (n subunits) + CO2 + Undecaprenyl diphosphate  (cytosol)
   Genes: g.23371.CDS.535 or g.23371.CDS.1394

28. undecaprenyl-diphosphatase
   H2O + Undecaprenyl diphosphate -> H+ + phosphate + Undecaprenyl phosphate  (cytosol)
   Genes: unknown gene

29. Teichoic acid glucose substituted export
   Peptidoglycan polymer (n-1 subunits) + Prenol-45n teichoic acid-glucose substituted <-> glycerol teichoic acid (n=45), linked, glucose substituted + Undecaprenyl phosphate  (cytosol)
   Genes: g.23371.CDS.862 and unknown gene

30. Teichoic acid unsubstituted export
   Peptidoglycan polymer (n-1 subunits) + Prenol-45n teichoic acid <-> glycerol teichoic acid (n=45), linked, unsubstituted + Undecaprenyl phosphate  (cytosol)
   Genes: unknown gene and g.23371.CDS.862

31. UDP-N-acetylenolpyruvoylglucosamine reductase, EC 1.3.1.98
   H+ + NADPH + UDP-N-acetyl-3-O-(1-carboxyvinyl)-D-glucosamine -> NADP+ + UDP-N-acetylmuramate  (cytosol)
   Genes: g.23371.CDS.697

32. UDP-N-acetylmuramoyl-L-alanine synthetase, EC 6.3.2.8
   L-alanine + ATP + UDP-N-acetylmuramate -> ADP + H+ + phosphate + UDP-N-acetylmuramoyl-L-alanine  (cytosol)
   Genes: g.23371.CDS.1007

33. UDP-N-acetylmuramoyl-L-alanyl-D-glutamate synthetase, EC 6.3.2.9
   ATP + D-Glutamate + UDP-N-acetylmuramoyl-L-alanine -> ADP + H+ + phosphate + UDP-N-acetylmuramoyl-L-alanyl-D-glutamate  (cytosol)
   Genes: g.23371.CDS.1717

34. UDP-N-acetylmuramoyl-L-alanyl-D-glutamyl-meso-2,6-diaminopimelate synthetase, EC 6.3.2.13
   meso-2,6-Diaminoheptanedioate + ATP + UDP-N-acetylmuramoyl-L-alanyl-D-glutamate -> ADP + H+ + phosphate + UDP-N-acetylmuramoyl-L-alanyl-D-gamma-glutamyl-meso-2,6-diaminopimelate  (cytosol)
   Genes: g.23371.CDS.1982

35. UDP-N-acetylmuramoyl-L-alanyl-D-glutamyl-meso-2,6-diaminopimeloyl-D-alanyl-D-alanine synthetase, EC 6.3.2.10
   D-Alanyl-D-alanine + ATP + UDP-N-acetylmuramoyl-L-alanyl-D-gamma-glutamyl-meso-2,6-diaminopimelate -> ADP + H+ + phosphate + UDP-N-acetylmuramoyl-L-alanyl-D-glutamyl-meso-2,6-diaminopimeloyl-D-alanyl-D-alanine  (cytosol)
   Genes: g.23371.CDS.1598

36. Undecaprenyl diphosphate synthase, EC 2.5.1, 2.5.1.31, 2.5.1.
   Farnesyl diphosphate + 8 Isopentenyl diphosphate -> 8 Diphosphate + Undecaprenyl diphosphate  (cytosol)
   Genes: g.23371.CDS.1325

37. URFGTT, EC 2.1.1.163, 2.1.1.201
   2-Octaprenyl-6-methoxy-1,4-benzoquinone + S-Adenosyl-L-methionine -> 2-Octaprenyl-3-methyl-6-methoxy-1,4-benzoquinone + S-Adenosyl-L-homocysteine + H+  (cytosol)
   Genes: g.23371.CDS.1150

Subsystem: Cell wall biosynthesis